Purine and Pyrimidine Biosynthesis in an organism or community that the file does not name
Subsystem of ModelinRefCondition_hpyr (SystemsBioinformatics/cbmpy), a genome-scale metabolic model of an organism or community that the file does not name. It holds 17 reactions.
The model file names no subsystems; reactions are grouped by the subsystem or pathway that their identifiers have in BiGG, VMH, KEGG or MetaCyc, so a group may be only a fragment of its pathway.

reaction | equation | compartment | EC | gene rule | PMID
CTPS2: CTP synthase (glutamine) | ATP + H2O + L-Glutamine + UTP -> ADP + 2 H+ + Phosphate + L-Glutamate + CTP | cytosol | 6.3.4.2 | - | -
ASPCT: aspartate carbamoyltransferase | L-Aspartate + Carbamoyl phosphate -> H+ + Phosphate + N-Carbamoyl-L-aspartate | cytosol | 2.1.3.2 | - | -
DHORTS: dihydroorotase | H2O + (S)-Dihydroorotate <-> H+ + N-Carbamoyl-L-aspartate | cytosol | 3.5.2.3 | - | -
ADSL2r: adenylosuccinate lyase | (S)-2-[5-Amino-1-(5-phospho-D-ribosyl)imidazole-4-carboxamido]succinate <-> 5-Amino-1-(5-Phospho-D-ribosyl)imidazole-4-carboxamide + Fumarate | cytosol | 4.3.2.2 | - | -
AICART: phosphoribosylaminoimidazolecarboxamide formyltransferase | 5-Amino-1-(5-Phospho-D-ribosyl)imidazole-4-carboxamide + 10-Formyltetrahydrofolate <-> 5-Formamido-1-(5-phospho-D-ribosyl)imidazole-4-carboxamide + 5,6,7,8-Tetrahydrofolate | cytosol | 2.1.2.3 | - | -
IMPC: IMP cyclohydrolase | H2O + IMP <-> 5-Formamido-1-(5-phospho-D-ribosyl)imidazole-4-carboxamide | cytosol | 2.1.2.3, 3.5.4.10 | - | -
GARFT: phosphoribosylglycinamide formyltransferase | 10-Formyltetrahydrofolate + N1-(5-Phospho-D-ribosyl)glycinamide <-> H+ + 5,6,7,8-Tetrahydrofolate + N2-Formyl-N1-(5-phospho-D-ribosyl)glycinamide | cytosol | 2.1.2.2 | - | -
PRFGS: phosphoribosylformylglycinamidine synthase | ATP + H2O + L-Glutamine + N2-Formyl-N1-(5-phospho-D-ribosyl)glycinamide -> ADP + H+ + Phosphate + L-Glutamate + 2-(Formamido)-N1-(5-phospho-D-ribosyl)acetamidine | cytosol | 6.3.5.3 | - | -
PRAIS: phosphoribosylaminoimidazole synthase | ATP + 2-(Formamido)-N1-(5-phospho-D-ribosyl)acetamidine -> ADP + 2 H+ + Phosphate + 5-amino-1-(5-phospho-D-ribosyl)imidazole | cytosol | 6.3.3.1 | - | -
ADSL1r: adenylsuccinate lyase | N6-(1,2-Dicarboxyethyl)-AMP <-> AMP + Fumarate | cytosol | 4.3.2.2 | - | -
IMPD: IMP dehydrogenase | NAD+ + H2O + IMP -> H+ + NADH + Xanthosine 5'-phosphate | cytosol | 1.1.1.205 | - | -
GMPS: GMP synthase | ATP + Ammonium + Xanthosine 5'-phosphate -> 2 H+ + Diphosphate + AMP + GMP | cytosol | 6.3.5.2 | - | -
GMPS2: GMP synthase | ATP + H2O + L-Glutamine + Xanthosine 5'-phosphate -> 2 H+ + Diphosphate + L-Glutamate + AMP + GMP | cytosol | 6.3.5.2 | - | -
ADSS: adenylosuccinate synthase | GTP + L-Aspartate + IMP -> 2 H+ + Phosphate + N6-(1,2-Dicarboxyethyl)-AMP + GDP | cytosol | 6.3.4.4 | - | -
OMPDC: orotidine-5'-phosphate decarboxylase | H+ + Orotidine 5'-phosphate -> CO2 + UMP | cytosol | 4.1.1.23 | - | -
ORPT: orotate phosphoribosyltransferase | Diphosphate + Orotidine 5'-phosphate <-> 5-Phospho-alpha-D-ribose 1-diphosphate + Orotate | cytosol | 2.4.2.10 | - | -
GLUPRT: glutamine phosphoribosyldiphosphate amidotransferase | H2O + L-Glutamine + 5-Phospho-alpha-D-ribose 1-diphosphate -> Diphosphate + L-Glutamate + 5-Phospho-beta-D-ribosylamine | cytosol | 2.4.2.14 | - | -